blankName (saracardoso/Metabolic_Models): Transport reactions (part 8 of 23)
Organism: Homo sapiens
4034 reactions and 586 genes.

1045. MAR05806
   homoserine [extracellular] + leucine [cytosol] + Na+ [extracellular] → homoserine [cytosol] + leucine [extracellular] + Na+ [cytosol]
   Genes: SLC7A6
   Evidence: PMID 14770309, 14770310
   MetaNetX MNXR105803 Closed in the default model.

1046. MAR05690
   homoserine [cytosol] + Na+ [extracellular] + phenylalanine [extracellular] → homoserine [extracellular] + Na+ [cytosol] + phenylalanine [cytosol]
   Genes: SLC7A6
   Evidence: PMID 14770309, 14770310
   MetaNetX MNXR105702 Closed in the default model.

1047. MAR05807
   homoserine [extracellular] + Na+ [extracellular] + proline [cytosol] → homoserine [cytosol] + Na+ [cytosol] + proline [extracellular]
   Genes: SLC7A6
   Evidence: PMID 14770309, 14770310
   MetaNetX MNXR105804 Closed in the default model.

1048. MAR05705
   homoserine [cytosol] + Na+ [extracellular] + tyrosine [extracellular] → homoserine [extracellular] + Na+ [cytosol] + tyrosine [cytosol]
   Genes: SLC7A6
   Evidence: PMID 14770309, 14770310
   MetaNetX MNXR105717 Closed in the default model.

1049. MAR05809
   homoserine [extracellular] + Na+ [extracellular] + valine [cytosol] → homoserine [cytosol] + Na+ [cytosol] + valine [extracellular]
   Genes: SLC7A6
   Evidence: PMID 14770309, 14770310
   MetaNetX MNXR105806 Closed in the default model.

1050. MAR05735
   homoserine [cytosol] + leucine [extracellular] + Na+ [extracellular] → homoserine [extracellular] + leucine [cytosol] + Na+ [cytosol]
   Genes: SLC7A6
   Evidence: PMID 14770309, 14770310
   MetaNetX MNXR105742 Closed in the default model.

1051. MAR05810
   homoserine [extracellular] + Na+ [extracellular] + threonine [cytosol] → homoserine [cytosol] + Na+ [cytosol] + threonine [extracellular]
   Genes: SLC7A6
   Evidence: PMID 14770309, 14770310
   MetaNetX MNXR105807 Closed in the default model.

1052. MAR05750
   homoserine [cytosol] + Na+ [extracellular] + proline [extracellular] → homoserine [extracellular] + Na+ [cytosol] + proline [cytosol]
   Genes: SLC7A6
   Evidence: PMID 14770309, 14770310
   MetaNetX MNXR105757 Closed in the default model.

1053. MAR05811
   homoserine [extracellular] + isoleucine [cytosol] + Na+ [extracellular] → homoserine [cytosol] + isoleucine [extracellular] + Na+ [cytosol]
   Genes: SLC7A6
   Evidence: PMID 14770309, 14770310
   MetaNetX MNXR105808 Closed in the default model.

1054. MAR05780
   homoserine [cytosol] + Na+ [extracellular] + valine [extracellular] → homoserine [extracellular] + Na+ [cytosol] + valine [cytosol]
   Genes: SLC7A6
   Evidence: PMID 14770309, 14770310
   MetaNetX MNXR105782 Closed in the default model.

1055. MAR05897
   homoserine [extracellular] + lysine [cytosol] + Na+ [extracellular] → homoserine [cytosol] + lysine [extracellular] + Na+ [cytosol]
   Genes: SLC7A6
   Evidence: PMID 14770309, 14770310
   MetaNetX MNXR105893 Closed in the default model.

1056. MAR05795
   homoserine [cytosol] + Na+ [extracellular] + threonine [extracellular] → homoserine [extracellular] + Na+ [cytosol] + threonine [cytosol]
   Genes: SLC7A6
   Evidence: PMID 14770309, 14770310
   MetaNetX MNXR105792 Closed in the default model.

1057. MAR05899
   homoserine [extracellular] + Na+ [extracellular] + ornithine [cytosol] → homoserine [cytosol] + Na+ [cytosol] + ornithine [extracellular]
   Genes: SLC7A6
   Evidence: PMID 14770309, 14770310
   MetaNetX MNXR105895 Closed in the default model.

1058. MAR05826
   homoserine [cytosol] + isoleucine [extracellular] + Na+ [extracellular] → homoserine [extracellular] + isoleucine [cytosol] + Na+ [cytosol]
   Genes: SLC7A6
   Evidence: PMID 14770309, 14770310
   MetaNetX MNXR105823 Closed in the default model.

1059. MAR05900
   histidine [cytosol] + homoserine [extracellular] + Na+ [extracellular] → histidine [extracellular] + homoserine [cytosol] + Na+ [cytosol]
   Genes: SLC7A6
   Evidence: PMID 14770309, 14770310
   MetaNetX MNXR105896 Closed in the default model.

1060. MAR05958
   histidine [extracellular] + serine [cytosol] → histidine [cytosol] + serine [extracellular]
   Genes: SLC7A9 and SLC7A6 and SLC3A1
   Evidence: PMID 14770309, 14770310
   MetaNetX MNXR105952 Closed in the default model.

1061. MAR05845
   histidine [cytosol] + Na+ [extracellular] + serine [extracellular] → histidine [extracellular] + Na+ [cytosol] + serine [cytosol]
   Genes: SLC7A6
   Evidence: PMID 14770309, 14770310
   MetaNetX MNXR105841 Closed in the default model.

1062. MAR05959
   histidine [extracellular] + methionine [cytosol] → histidine [cytosol] + methionine [extracellular]
   Genes: SLC7A9 and SLC7A6 and SLC3A1
   Evidence: PMID 14770309, 14770310
   MetaNetX MNXR105953 Closed in the default model.

1063. MAR05850
   histidine [cytosol] + methionine [extracellular] + Na+ [extracellular] → histidine [extracellular] + methionine [cytosol] + Na+ [cytosol]
   Genes: SLC7A6
   Evidence: PMID 14770309, 14770310
   MetaNetX MNXR105846 Closed in the default model.

1064. MAR05960
   histidine [extracellular] + tryptophan [cytosol] → histidine [cytosol] + tryptophan [extracellular]
   Genes: SLC7A9 and SLC7A6 and SLC3A1
   Evidence: PMID 14770309, 14770310
   MetaNetX MNXR105954 Closed in the default model.

1065. MAR05855
   histidine [cytosol] + Na+ [extracellular] + tryptophan [extracellular] → histidine [extracellular] + Na+ [cytosol] + tryptophan [cytosol]
   Genes: SLC7A6
   Evidence: PMID 14770309, 14770310
   MetaNetX MNXR105851 Closed in the default model.

1066. MAR05961
   histidine [extracellular] + phenylalanine [cytosol] → histidine [cytosol] + phenylalanine [extracellular]
   Genes: SLC7A9 and SLC7A6 and SLC3A1
   Evidence: PMID 14770309, 14770310
   MetaNetX MNXR105955 Closed in the default model.

1067. MAR05860
   histidine [cytosol] + Na+ [extracellular] + phenylalanine [extracellular] → histidine [extracellular] + Na+ [cytosol] + phenylalanine [cytosol]
   Genes: SLC7A6
   Evidence: PMID 14770309, 14770310
   MetaNetX MNXR105856 Closed in the default model.

1068. MAR05962
   histidine [extracellular] + tyrosine [cytosol] → histidine [cytosol] + tyrosine [extracellular]
   Genes: SLC7A9 and SLC7A6 and SLC3A1
   Evidence: PMID 14770309, 14770310
   MetaNetX MNXR105956 Closed in the default model.

1069. MAR05865
   histidine [cytosol] + Na+ [extracellular] + tyrosine [extracellular] → histidine [extracellular] + Na+ [cytosol] + tyrosine [cytosol]
   Genes: SLC7A6
   Evidence: PMID 14770309, 14770310
   MetaNetX MNXR105861 Closed in the default model.

1070. MAR05964
   histidine [extracellular] + leucine [cytosol] → histidine [cytosol] + leucine [extracellular]
   Genes: SLC7A9 and SLC7A6 and SLC3A1
   Evidence: PMID 14770309, 14770310
   MetaNetX MNXR105958 Closed in the default model.

1071. MAR05875
   histidine [cytosol] + leucine [extracellular] + Na+ [extracellular] → histidine [extracellular] + leucine [cytosol] + Na+ [cytosol]
   Genes: SLC7A6
   Evidence: PMID 14770309, 14770310
   MetaNetX MNXR105871 Closed in the default model.

1072. MAR05965
   histidine [extracellular] + proline [cytosol] → histidine [cytosol] + proline [extracellular]
   Genes: SLC7A9 and SLC7A6 and SLC3A1
   Evidence: PMID 14770309, 14770310
   MetaNetX MNXR105959 Closed in the default model.

1073. MAR05880
   histidine [cytosol] + Na+ [extracellular] + proline [extracellular] → histidine [extracellular] + Na+ [cytosol] + proline [cytosol]
   Genes: SLC7A6
   Evidence: PMID 14770309, 14770310
   MetaNetX MNXR105876 Closed in the default model.

1074. MAR05967
   histidine [extracellular] + valine [cytosol] → histidine [cytosol] + valine [extracellular]
   Genes: SLC7A9 and SLC7A6 and SLC3A1
   Evidence: PMID 14770309, 14770310
   MetaNetX MNXR105961 Closed in the default model.

1075. MAR05890
   histidine [cytosol] + Na+ [extracellular] + valine [extracellular] → histidine [extracellular] + Na+ [cytosol] + valine [cytosol]
   Genes: SLC7A6
   Evidence: PMID 14770309, 14770310
   MetaNetX MNXR105886 Closed in the default model.

1076. MAR05968
   histidine [extracellular] + threonine [cytosol] → histidine [cytosol] + threonine [extracellular]
   Genes: SLC7A9 and SLC7A6 and SLC3A1
   Evidence: PMID 14770309, 14770310
   MetaNetX MNXR105962 Closed in the default model.

1077. MAR05895
   histidine [cytosol] + Na+ [extracellular] + threonine [extracellular] → histidine [extracellular] + Na+ [cytosol] + threonine [cytosol]
   Genes: SLC7A6
   Evidence: PMID 14770309, 14770310
   MetaNetX MNXR105891 Closed in the default model.

1078. MAR05969
   histidine [extracellular] + homoserine [cytosol] → histidine [cytosol] + homoserine [extracellular]
   Genes: SLC7A9 and SLC7A6 and SLC3A1
   Evidence: PMID 14770309, 14770310
   MetaNetX MNXR105963 Closed in the default model.

1079. MAR05905
   histidine [cytosol] + isoleucine [extracellular] + Na+ [extracellular] → histidine [extracellular] + isoleucine [cytosol] + Na+ [cytosol]
   Genes: SLC7A6
   Evidence: PMID 14770309, 14770310
   MetaNetX MNXR105901 Closed in the default model.

1080. MAR05970
   histidine [extracellular] + isoleucine [cytosol] → histidine [cytosol] + isoleucine [extracellular]
   Genes: SLC7A9 and SLC7A6 and SLC3A1
   Evidence: PMID 14770309, 14770310
   MetaNetX MNXR105964 Closed in the default model.

1081. MAR06303
   H+ [cytosol] + histidine [cytosol] + lysine [mitochondria] → H+ [mitochondria] + histidine [mitochondria] + lysine [cytosol]
   Genes: SLC25A2
   Evidence: PMID 14598172
   MetaNetX MNXR106277 Closed in the default model.

1082. MAR06304
   histidine [mitochondria] + lysine [cytosol] + H+ [inner mitochondria] → H+ [mitochondria] + histidine [cytosol] + lysine [mitochondria]
   Genes: SLC25A2
   Evidence: PMID 14598172
   MetaNetX MNXR106285 Closed in the default model.

1083. MAR06313
   H+ [cytosol] + histidine [cytosol] + ornithine [mitochondria] → H+ [mitochondria] + histidine [mitochondria] + ornithine [cytosol]
   Genes: SLC25A15 or SLC25A2
   Evidence: PMID 14598172
   MetaNetX MNXR106284 Closed in the default model.

1084. MAR06314
   histidine [mitochondria] + ornithine [cytosol] + H+ [inner mitochondria] → H+ [mitochondria] + histidine [cytosol] + ornithine [mitochondria]
   Genes: SLC25A15 or SLC25A2
   Evidence: PMID 14598172
   MetaNetX MNXR106287 Closed in the default model.

1085. MAR06316
   citrulline [mitochondria] + histidine [cytosol] + H+ [inner mitochondria] → citrulline [cytosol] + H+ [mitochondria] + histidine [mitochondria]
   Genes: SLC25A2
   Evidence: PMID 14598172
   MetaNetX MNXR106291 Closed in the default model.

1086. MAR05881
   citrulline [cytosol] + Na+ [extracellular] + proline [extracellular] → citrulline [extracellular] + Na+ [cytosol] + proline [cytosol]
   Genes: SLC7A6
   Evidence: PMID 14770309, 14770310
   MetaNetX MNXR105877 Closed in the default model.

1087. MAR05983
   citrulline [extracellular] + valine [cytosol] → citrulline [cytosol] + valine [extracellular]
   Genes: SLC7A9 and SLC7A6 and SLC3A1
   Evidence: PMID 14770309, 14770310
   MetaNetX MNXR105977 Closed in the default model.

1088. MAR05891
   citrulline [cytosol] + Na+ [extracellular] + valine [extracellular] → citrulline [extracellular] + Na+ [cytosol] + valine [cytosol]
   Genes: SLC7A6
   Evidence: PMID 14770309, 14770310
   MetaNetX MNXR105887 Closed in the default model.

1089. MAR05984
   citrulline [extracellular] + threonine [cytosol] → citrulline [cytosol] + threonine [extracellular]
   Genes: SLC7A9 and SLC7A6 and SLC3A1
   Evidence: PMID 14770309, 14770310
   MetaNetX MNXR105978 Closed in the default model.

1090. MAR05896
   citrulline [cytosol] + Na+ [extracellular] + threonine [extracellular] → citrulline [extracellular] + Na+ [cytosol] + threonine [cytosol]
   Genes: SLC7A6
   Evidence: PMID 14770309, 14770310
   MetaNetX MNXR105892 Closed in the default model.

1091. MAR05985
   citrulline [extracellular] + homoserine [cytosol] → citrulline [cytosol] + homoserine [extracellular]
   Genes: SLC7A9 and SLC7A6 and SLC3A1
   Evidence: PMID 14770309, 14770310
   MetaNetX MNXR105979 Closed in the default model.

1092. MAR05901
   citrulline [cytosol] + homoserine [extracellular] + Na+ [extracellular] → citrulline [extracellular] + homoserine [cytosol] + Na+ [cytosol]
   Genes: SLC7A6
   Evidence: PMID 14770309, 14770310
   MetaNetX MNXR105897 Closed in the default model.

1093. MAR05986
   citrulline [extracellular] + isoleucine [cytosol] → citrulline [cytosol] + isoleucine [extracellular]
   Genes: SLC7A9 and SLC7A6 and SLC3A1
   Evidence: PMID 14770309, 14770310
   MetaNetX MNXR105980 Closed in the default model.

1094. MAR05906
   citrulline [cytosol] + isoleucine [extracellular] + Na+ [extracellular] → citrulline [extracellular] + isoleucine [cytosol] + Na+ [cytosol]
   Genes: SLC7A6
   Evidence: PMID 14770309, 14770310
   MetaNetX MNXR105902 Closed in the default model.

1095. MAR05092
   isoleucine [cytosol] → isoleucine [extracellular]
   Genes: (SLC7A8 and SLC3A2) or SLC7A2 or SLC7A5 or SLC36A1 or SLC7A1 or SLC43A1 or SLC7A7 or SLC7A3 or SLC43A2
   Evidence: PMID 12930836, 16288981, 911815, 10049700, 10574970, 11389679, 11557028, 11564694, 12824232, 14574404
   MetaNetX MNXR100824 Closed in the default model.

1096. MAR05316
   isoleucine [extracellular] + Na+ [extracellular] → isoleucine [cytosol] + Na+ [cytosol]
   Genes: SLC6A15 or SLC6A19 or SLC6A14
   Evidence: PMID 12930836, 17322374
   MetaNetX MNXR100823 Closed in the default model.

1097. MAR05511
   isoleucine [cytosol] + serine [extracellular] ⇌ isoleucine [extracellular] + serine [cytosol]
   Genes: SLC7A5
   Evidence: PMID 14770309, 14770310
   MetaNetX MNXR105550

1098. MAR05522
   isoleucine [cytosol] + methionine [extracellular] ⇌ isoleucine [extracellular] + methionine [cytosol]
   Genes: SLC7A5
   Evidence: PMID 14770309, 14770310
   MetaNetX MNXR105560

1099. MAR05549
   isoleucine [cytosol] + tyrosine [extracellular] ⇌ isoleucine [extracellular] + tyrosine [cytosol]
   Genes: SLC7A5
   Evidence: PMID 14770309, 14770310
   MetaNetX MNXR105580

1100. MAR05562
   isoleucine [cytosol] + leucine [extracellular] ⇌ isoleucine [extracellular] + leucine [cytosol]
   Genes: SLC7A5
   Evidence: PMID 14770309, 14770310
   MetaNetX MNXR100817

1101. MAR05567
   isoleucine [cytosol] + proline [extracellular] ⇌ isoleucine [extracellular] + proline [cytosol]
   Genes: SLC7A5
   Evidence: PMID 14770309, 14770310
   MetaNetX MNXR105596

1102. MAR05574
   isoleucine [cytosol] + valine [extracellular] ⇌ isoleucine [extracellular] + valine [cytosol]
   Genes: SLC7A5
   Evidence: PMID 14770309, 14770310
   MetaNetX MNXR105603

1103. MAR05576
   isoleucine [cytosol] + threonine [extracellular] ⇌ isoleucine [extracellular] + threonine [cytosol]
   Genes: SLC7A5
   Evidence: PMID 14770309, 14770310
   MetaNetX MNXR105605

1104. MAR05815
   isoleucine [extracellular] + Na+ [extracellular] + serine [cytosol] → isoleucine [cytosol] + Na+ [cytosol] + serine [extracellular]
   Genes: SLC7A6
   Evidence: PMID 14770309, 14770310
   MetaNetX MNXR105812 Closed in the default model.

1105. MAR05532
   isoleucine [cytosol] + tryptophan [extracellular] → isoleucine [extracellular] + tryptophan [cytosol]
   Genes: SLC7A5 or ABCA1
   Evidence: PMID 14770309, 14770310
   MetaNetX MNXR105570 Closed in the default model.

1106. MAR05816
   isoleucine [extracellular] + methionine [cytosol] + Na+ [extracellular] → isoleucine [cytosol] + methionine [extracellular] + Na+ [cytosol]
   Genes: SLC7A6
   Evidence: PMID 14770309, 14770310
   MetaNetX MNXR105813 Closed in the default model.

1107. MAR05541
   isoleucine [cytosol] + phenylalanine [extracellular] → isoleucine [extracellular] + phenylalanine [cytosol]
   Genes: SLC7A5 or ABCA1
   Evidence: PMID 14770309, 14770310
   MetaNetX MNXR100819 Closed in the default model.

1108. MAR05817
   isoleucine [extracellular] + Na+ [extracellular] + tryptophan [cytosol] → isoleucine [cytosol] + Na+ [cytosol] + tryptophan [extracellular]
   Genes: SLC7A6
   Evidence: PMID 14770309, 14770310
   MetaNetX MNXR105814 Closed in the default model.

1109. MAR05646
   isoleucine [cytosol] + Na+ [extracellular] + serine [extracellular] → isoleucine [extracellular] + Na+ [cytosol] + serine [cytosol]
   Genes: SLC7A6 or SLC7A5
   Evidence: PMID 14770309, 14770310
   MetaNetX MNXR105658 Closed in the default model.

1110. MAR05818
   isoleucine [extracellular] + Na+ [extracellular] + phenylalanine [cytosol] → isoleucine [cytosol] + Na+ [cytosol] + phenylalanine [extracellular]
   Genes: SLC7A6
   Evidence: PMID 14770309, 14770310
   MetaNetX MNXR105815 Closed in the default model.

1111. MAR05661
   isoleucine [cytosol] + methionine [extracellular] + Na+ [extracellular] → isoleucine [extracellular] + methionine [cytosol] + Na+ [cytosol]
   Genes: SLC7A6 or SLC7A5
   Evidence: PMID 14770309, 14770310
   MetaNetX MNXR105673 Closed in the default model.

1112. MAR05819
   isoleucine [extracellular] + Na+ [extracellular] + tyrosine [cytosol] → isoleucine [cytosol] + Na+ [cytosol] + tyrosine [extracellular]
   Genes: SLC7A6
   Evidence: PMID 14770309, 14770310
   MetaNetX MNXR105816 Closed in the default model.

1113. MAR05676
   isoleucine [cytosol] + Na+ [extracellular] + tryptophan [extracellular] → isoleucine [extracellular] + Na+ [cytosol] + tryptophan [cytosol]
   Genes: SLC7A6 or SLC7A5
   Evidence: PMID 14770309, 14770310
   MetaNetX MNXR105688 Closed in the default model.

1114. MAR05821
   isoleucine [extracellular] + leucine [cytosol] + Na+ [extracellular] → isoleucine [cytosol] + leucine [extracellular] + Na+ [cytosol]
   Genes: SLC7A6
   Evidence: PMID 14770309, 14770310
   MetaNetX MNXR105818 Closed in the default model.

1115. MAR05691
   isoleucine [cytosol] + Na+ [extracellular] + phenylalanine [extracellular] → isoleucine [extracellular] + Na+ [cytosol] + phenylalanine [cytosol]
   Genes: SLC7A6
   Evidence: PMID 14770309, 14770310
   MetaNetX MNXR105703 Closed in the default model.

1116. MAR05822
   isoleucine [extracellular] + Na+ [extracellular] + proline [cytosol] → isoleucine [cytosol] + Na+ [cytosol] + proline [extracellular]
   Genes: SLC7A6
   Evidence: PMID 14770309, 14770310
   MetaNetX MNXR105819 Closed in the default model.

1117. MAR05706
   isoleucine [cytosol] + Na+ [extracellular] + tyrosine [extracellular] → isoleucine [extracellular] + Na+ [cytosol] + tyrosine [cytosol]
   Genes: SLC7A6
   Evidence: PMID 14770309, 14770310
   MetaNetX MNXR105718 Closed in the default model.

1118. MAR05824
   isoleucine [extracellular] + Na+ [extracellular] + valine [cytosol] → isoleucine [cytosol] + Na+ [cytosol] + valine [extracellular]
   Genes: SLC7A6
   Evidence: PMID 14770309, 14770310
   MetaNetX MNXR105821 Closed in the default model.

1119. MAR05736
   isoleucine [cytosol] + leucine [extracellular] + Na+ [extracellular] → isoleucine [extracellular] + leucine [cytosol] + Na+ [cytosol]
   Genes: SLC7A6
   Evidence: PMID 14770309, 14770310
   MetaNetX MNXR105743 Closed in the default model.

1120. MAR05825
   isoleucine [extracellular] + Na+ [extracellular] + threonine [cytosol] → isoleucine [cytosol] + Na+ [cytosol] + threonine [extracellular]
   Genes: SLC7A6
   Evidence: PMID 14770309, 14770310
   MetaNetX MNXR105822 Closed in the default model.

1121. MAR05751
   isoleucine [cytosol] + Na+ [extracellular] + proline [extracellular] → isoleucine [extracellular] + Na+ [cytosol] + proline [cytosol]
   Genes: SLC7A6
   Evidence: PMID 14770309, 14770310
   MetaNetX MNXR105758 Closed in the default model.

1122. MAR05902
   isoleucine [extracellular] + lysine [cytosol] + Na+ [extracellular] → isoleucine [cytosol] + lysine [extracellular] + Na+ [cytosol]
   Genes: SLC7A6
   Evidence: PMID 14770309, 14770310
   MetaNetX MNXR105898 Closed in the default model.

1123. MAR05781
   isoleucine [cytosol] + Na+ [extracellular] + valine [extracellular] → isoleucine [extracellular] + Na+ [cytosol] + valine [cytosol]
   Genes: SLC7A6
   Evidence: PMID 14770309, 14770310
   MetaNetX MNXR105783 Closed in the default model.

1124. MAR05904
   isoleucine [extracellular] + Na+ [extracellular] + ornithine [cytosol] → isoleucine [cytosol] + Na+ [cytosol] + ornithine [extracellular]
   Genes: SLC7A6
   Evidence: PMID 14770309, 14770310
   MetaNetX MNXR105900 Closed in the default model.

1125. MAR05796
   isoleucine [cytosol] + Na+ [extracellular] + threonine [extracellular] → isoleucine [extracellular] + Na+ [cytosol] + threonine [cytosol]
   Genes: SLC7A6
   Evidence: PMID 14770309, 14770310
   MetaNetX MNXR105793 Closed in the default model.

1126. MAR09594
   chloride [extracellular] + isoleucine [extracellular] + 2 Na+ [extracellular] → chloride [cytosol] + isoleucine [cytosol] + 2 Na+ [cytosol]
   Genes: SLC6A9 or SLC6A14 Closed in the default model.

1127. MAR05922
   isoleucine [cytosol] + lysine [extracellular] → isoleucine [extracellular] + lysine [cytosol]
   Genes: SLC7A9 and SLC7A6 and SLC3A1
   Evidence: PMID 14770309, 14770310
   MetaNetX MNXR105918 Closed in the default model.

1128. Iso-Leucine Transport by B0At3 (MAR09891)
   chloride [extracellular] + isoleucine [extracellular] + Na+ [extracellular] → chloride [cytosol] + isoleucine [cytosol] + Na+ [cytosol]
   Genes: CLTRN and SLC6A18 Closed in the default model.

1129. MAR05954
   isoleucine [cytosol] + ornithine [extracellular] → isoleucine [extracellular] + ornithine [cytosol]
   Genes: SLC7A9 and SLC7A6 and SLC3A1
   Evidence: PMID 14770309, 14770310
   MetaNetX MNXR105948 Closed in the default model.

1130. MAR05844
   Na+ [extracellular] + ornithine [cytosol] + serine [extracellular] → Na+ [cytosol] + ornithine [extracellular] + serine [cytosol]
   Genes: SLC7A6
   Evidence: PMID 14770309, 14770310
   MetaNetX MNXR105840 Closed in the default model.

1131. MAR05094
   ornithine [extracellular] → ornithine [cytosol]
   Genes: SLC7A2 or SLC38A4 or SLC7A1 or SLC7A3
   Evidence: PMID 14770310, 11004451, 15465786, 16082501, 17466261, 7718542, 10049700, 10072483, 10391915, 10574970, 11311135, 11389679, 11557028, 11564694, 11742812, 11827462, 12117417, 12824232, 14574404, 7690540, 9751058, 9759917, 12883891, 16288981, 1904693, 4424190, 6432599, 9868191 Closed in the default model.

1132. MAR05849
   methionine [extracellular] + Na+ [extracellular] + ornithine [cytosol] → methionine [cytosol] + Na+ [cytosol] + ornithine [extracellular]
   Genes: SLC7A6
   Evidence: PMID 14770309, 14770310
   MetaNetX MNXR105845 Closed in the default model.

1133. MAR05073
   methionine [cytosol] → methionine [extracellular]
   Genes: (SLC7A8 and SLC3A2) or SLC7A2 or SLC7A5 or SLC36A1 or SLC7A1 or SLC43A1 or SLC7A7 or SLC7A3 or SLC43A2
   Evidence: PMID 12930836, 16288981, 911815, 10049700, 10574970, 11389679, 11557028, 11564694, 12824232, 14574404
   MetaNetX MNXR101493 Closed in the default model.

1134. MAR05324
   methionine [extracellular] + Na+ [extracellular] → methionine [cytosol] + Na+ [cytosol]
   Genes: SLC6A15 or SLC38A1 or SLC38A2 or SLC38A4 or SLC6A19 or SLC22A5 or SLC6A14
   Evidence: PMID 12845534
   MetaNetX MNXR101492 Closed in the default model.

1135. MAR05500
   methionine [cytosol] + serine [extracellular] ⇌ methionine [extracellular] + serine [cytosol]
   Genes: SLC7A5
   Evidence: PMID 14770309, 14770310
   MetaNetX MNXR105539

1136. MAR05512
   methionine [cytosol] + tryptophan [extracellular] ⇌ methionine [extracellular] + tryptophan [cytosol]
   Genes: SLC7A5
   Evidence: PMID 14770309, 14770310
   MetaNetX MNXR105551

1137. MAR05513
   methionine [cytosol] + phenylalanine [extracellular] ⇌ methionine [extracellular] + phenylalanine [cytosol]
   Genes: SLC7A5
   Evidence: PMID 14770309, 14770310
   MetaNetX MNXR105552

1138. MAR05514
   methionine [cytosol] + tyrosine [extracellular] ⇌ methionine [extracellular] + tyrosine [cytosol]
   Genes: SLC7A5
   Evidence: PMID 14770309, 14770310
   MetaNetX MNXR105553

1139. MAR05517
   methionine [cytosol] + proline [extracellular] ⇌ methionine [extracellular] + proline [cytosol]
   Genes: SLC7A5
   Evidence: PMID 14770309, 14770310
   MetaNetX MNXR105555

1140. MAR05519
   methionine [cytosol] + valine [extracellular] ⇌ methionine [extracellular] + valine [cytosol]
   Genes: SLC7A5
   Evidence: PMID 14770309, 14770310
   MetaNetX MNXR105557

1141. MAR05520
   methionine [cytosol] + threonine [extracellular] ⇌ methionine [extracellular] + threonine [cytosol]
   Genes: SLC7A5
   Evidence: PMID 14770309, 14770310
   MetaNetX MNXR105558

1142. MAR05650
   methionine [extracellular] + Na+ [extracellular] + serine [cytosol] → methionine [cytosol] + Na+ [cytosol] + serine [extracellular]
   Genes: SLC7A6 or SLC7A5
   Evidence: PMID 14770309, 14770310
   MetaNetX MNXR105662 Closed in the default model.

1143. MAR05635
   methionine [cytosol] + Na+ [extracellular] + serine [extracellular] → methionine [extracellular] + Na+ [cytosol] + serine [cytosol]
   Genes: SLC7A6 or SLC7A5
   Evidence: PMID 14770309, 14770310
   MetaNetX MNXR105650 Closed in the default model.

1144. MAR05651
   methionine [extracellular] + Na+ [extracellular] + tryptophan [cytosol] → methionine [cytosol] + Na+ [cytosol] + tryptophan [extracellular]
   Genes: SLC7A6 or SLC7A5
   Evidence: PMID 14770309, 14770310
   MetaNetX MNXR105663 Closed in the default model.

1145. MAR05666
   methionine [cytosol] + Na+ [extracellular] + tryptophan [extracellular] → methionine [extracellular] + Na+ [cytosol] + tryptophan [cytosol]
   Genes: SLC7A6 or SLC7A5
   Evidence: PMID 14770309, 14770310
   MetaNetX MNXR105678 Closed in the default model.

1146. MAR05652
   methionine [extracellular] + Na+ [extracellular] + phenylalanine [cytosol] → methionine [cytosol] + Na+ [cytosol] + phenylalanine [extracellular]
   Genes: SLC7A6 or SLC7A5
   Evidence: PMID 14770309, 14770310
   MetaNetX MNXR105664 Closed in the default model.

1147. MAR05681
   methionine [cytosol] + Na+ [extracellular] + phenylalanine [extracellular] → methionine [extracellular] + Na+ [cytosol] + phenylalanine [cytosol]
   Genes: SLC7A6
   Evidence: PMID 14770309, 14770310
   MetaNetX MNXR105693 Closed in the default model.

1148. MAR05653
   methionine [extracellular] + Na+ [extracellular] + tyrosine [cytosol] → methionine [cytosol] + Na+ [cytosol] + tyrosine [extracellular]
   Genes: SLC7A6 or SLC7A5
   Evidence: PMID 14770309, 14770310
   MetaNetX MNXR105665 Closed in the default model.

1149. MAR05696
   methionine [cytosol] + Na+ [extracellular] + tyrosine [extracellular] → methionine [extracellular] + Na+ [cytosol] + tyrosine [cytosol]
   Genes: SLC7A6
   Evidence: PMID 14770309, 14770310
   MetaNetX MNXR105708 Closed in the default model.

1150. MAR05655
   leucine [cytosol] + methionine [extracellular] + Na+ [extracellular] → leucine [extracellular] + methionine [cytosol] + Na+ [cytosol]
   Genes: SLC7A6 or SLC7A5
   Evidence: PMID 14770309, 14770310
   MetaNetX MNXR105667 Closed in the default model.

1151. MAR05725
   leucine [extracellular] + Na+ [extracellular] + serine [cytosol] → leucine [cytosol] + Na+ [cytosol] + serine [extracellular]
   Genes: SLC7A6
   Evidence: PMID 14770309, 14770310
   MetaNetX MNXR105732 Closed in the default model.

1152. MAR05535
   leucine [cytosol] + phenylalanine [extracellular] → leucine [extracellular] + phenylalanine [cytosol]
   Genes: SLC7A5 or ABCA1
   Evidence: PMID 14770309, 14770310
   MetaNetX MNXR101052 Closed in the default model.

1153. MAR05726
   leucine [extracellular] + methionine [cytosol] + Na+ [extracellular] → leucine [cytosol] + methionine [extracellular] + Na+ [cytosol]
   Genes: SLC7A6
   Evidence: PMID 14770309, 14770310
   MetaNetX MNXR105733 Closed in the default model.

1154. MAR05640
   leucine [cytosol] + Na+ [extracellular] + serine [extracellular] → leucine [extracellular] + Na+ [cytosol] + serine [cytosol]
   Genes: SLC7A6 or SLC7A5
   Evidence: PMID 14770309, 14770310
   MetaNetX MNXR105654 Closed in the default model.

1155. MAR05727
   leucine [extracellular] + Na+ [extracellular] + tryptophan [cytosol] → leucine [cytosol] + Na+ [cytosol] + tryptophan [extracellular]
   Genes: SLC7A6
   Evidence: PMID 14770309, 14770310
   MetaNetX MNXR105734 Closed in the default model.

1156. MAR05670
   leucine [cytosol] + Na+ [extracellular] + tryptophan [extracellular] → leucine [extracellular] + Na+ [cytosol] + tryptophan [cytosol]
   Genes: SLC7A6 or SLC7A5
   Evidence: PMID 14770309, 14770310
   MetaNetX MNXR105682 Closed in the default model.

1157. MAR05728
   leucine [extracellular] + Na+ [extracellular] + phenylalanine [cytosol] → leucine [cytosol] + Na+ [cytosol] + phenylalanine [extracellular]
   Genes: SLC7A6
   Evidence: PMID 14770309, 14770310
   MetaNetX MNXR105735 Closed in the default model.

1158. MAR05685
   leucine [cytosol] + Na+ [extracellular] + phenylalanine [extracellular] → leucine [extracellular] + Na+ [cytosol] + phenylalanine [cytosol]
   Genes: SLC7A6
   Evidence: PMID 14770309, 14770310
   MetaNetX MNXR105697 Closed in the default model.

1159. MAR05729
   leucine [extracellular] + Na+ [extracellular] + tyrosine [cytosol] → leucine [cytosol] + Na+ [cytosol] + tyrosine [extracellular]
   Genes: SLC7A6
   Evidence: PMID 14770309, 14770310
   MetaNetX MNXR105736 Closed in the default model.

1160. MAR05700
   leucine [cytosol] + Na+ [extracellular] + tyrosine [extracellular] → leucine [extracellular] + Na+ [cytosol] + tyrosine [cytosol]
   Genes: SLC7A6
   Evidence: PMID 14770309, 14770310
   MetaNetX MNXR105712 Closed in the default model.

1161. MAR05731
   leucine [extracellular] + Na+ [extracellular] + proline [cytosol] → leucine [cytosol] + Na+ [cytosol] + proline [extracellular]
   Genes: SLC7A6
   Evidence: PMID 14770309, 14770310
   MetaNetX MNXR105738 Closed in the default model.

1162. MAR05746
   leucine [cytosol] + Na+ [extracellular] + proline [extracellular] → leucine [extracellular] + Na+ [cytosol] + proline [cytosol]
   Genes: SLC7A6
   Evidence: PMID 14770309, 14770310
   MetaNetX MNXR105753 Closed in the default model.

1163. MAR05733
   leucine [extracellular] + Na+ [extracellular] + valine [cytosol] → leucine [cytosol] + Na+ [cytosol] + valine [extracellular]
   Genes: SLC7A6
   Evidence: PMID 14770309, 14770310
   MetaNetX MNXR105740 Closed in the default model.

1164. MAR05776
   leucine [cytosol] + Na+ [extracellular] + valine [extracellular] → leucine [extracellular] + Na+ [cytosol] + valine [cytosol]
   Genes: SLC7A6
   Evidence: PMID 14770309, 14770310
   MetaNetX MNXR105778 Closed in the default model.

1165. MAR05734
   leucine [extracellular] + Na+ [extracellular] + threonine [cytosol] → leucine [cytosol] + Na+ [cytosol] + threonine [extracellular]
   Genes: SLC7A6
   Evidence: PMID 14770309, 14770310
   MetaNetX MNXR105741 Closed in the default model.

1166. MAR05791
   leucine [cytosol] + Na+ [extracellular] + threonine [extracellular] → leucine [extracellular] + Na+ [cytosol] + threonine [cytosol]
   Genes: SLC7A6
   Evidence: PMID 14770309, 14770310
   MetaNetX MNXR105789 Closed in the default model.

1167. MAR05872
   leucine [extracellular] + lysine [cytosol] + Na+ [extracellular] → leucine [cytosol] + lysine [extracellular] + Na+ [cytosol]
   Genes: SLC7A6
   Evidence: PMID 14770309, 14770310
   MetaNetX MNXR105868 Closed in the default model.

1168. MAR05916
   leucine [cytosol] + lysine [extracellular] → leucine [extracellular] + lysine [cytosol]
   Genes: SLC7A9 and SLC7A6 and SLC3A1
   Evidence: PMID 14770309, 14770310
   MetaNetX MNXR105912 Closed in the default model.

1169. MAR05874
   leucine [extracellular] + Na+ [extracellular] + ornithine [cytosol] → leucine [cytosol] + Na+ [cytosol] + ornithine [extracellular]
   Genes: SLC7A6
   Evidence: PMID 14770309, 14770310
   MetaNetX MNXR105870 Closed in the default model.

1170. MAR05948
   leucine [cytosol] + ornithine [extracellular] → leucine [extracellular] + ornithine [cytosol]
   Genes: SLC7A9 and SLC7A6 and SLC3A1
   Evidence: PMID 14770309, 14770310 Closed in the default model.

1171. MAR09595
   chloride [extracellular] + leucine [extracellular] + 2 Na+ [extracellular] → chloride [cytosol] + leucine [cytosol] + 2 Na+ [cytosol]
   Genes: SLC6A9 or SLC6A14 Closed in the default model.

1172. MAR05109
   leucine [cytosol] + H+ [inner mitochondria] → H+ [mitochondria] + leucine [mitochondria]
   MetaNetX MNXR101057 Closed in the default model.

1173. Transport of L-Leucine, Mitochondrial (MAR01480), EC 1.1.1.28
   leucine [cytosol] ⇌ leucine [mitochondria]
   Evidence: PMID 11004451
   MetaNetX MNXR101057

1174. Transport of 3, 4-Dihydroxy-L-Phenylalanine by Lat1 in Association with 4F2Hc, Across the Apical Surface of the Membranes (MAR06859)
   L-dopa [extracellular] + leucine [cytosol] → L-dopa [cytosol] + leucine [extracellular]
   Genes: SLC7A5 and SLC3A2
   Evidence: PMID 19035290, 12634921, 11901210
   MetaNetX MNXR94837

1175. MAR08081
   L-dopa [cytosol] → L-dopa [extracellular]
   Genes: SLC16A10
   MetaNetX MNXR94838 Closed in the default model.

1176. Transport of Leucine by Y+Lat1 Or Y+Lat2 with Symporter of H (MAR07151)
   arginine [cytosol] + H+ [extracellular] + leucine [extracellular] → arginine [extracellular] + H+ [cytosol] + leucine [cytosol]
   Genes: (SLC7A6 and SLC3A2) or (SLC7A7 and SLC3A2)
   Evidence: PMID 11546643, 18195088
   MetaNetX MNXR101059

1177. Transport of L-Cystine in Exchange of L-Leucine by B0, +At Transporter (MAR06892)
   cystine [extracellular] + leucine [cytosol] → cystine [cytosol] + leucine [extracellular]
   Genes: SLC7A9 and SLC3A1
   Evidence: PMID 10958334, 19184091, 18195088, 11546643
   MetaNetX MNXR97016 Closed in the default model.

1178. Transport of L-Kynurenine (MAR09403), EC 5.1.3.1
   leucine [cytosol] + kynurenine [extracellular] ⇌ kynurenine [cytosol] + leucine [extracellular]
   Genes: SLC43A1

1179. Transport of L-Kynurenine (MAR09402)
   phenylalanine [cytosol] + kynurenine [extracellular] ⇌ kynurenine [cytosol] + phenylalanine [extracellular]
   Genes: SLC7A8

1180. MAR05319
   Na+ [extracellular] + phenylalanine [extracellular] → Na+ [cytosol] + phenylalanine [cytosol]
   Genes: SLC7A2 or SLC38A1 or SLC38A2 or SLC38A4 or SLC7A1 or SLC7A3 or SLC6A19 or SLC6A14
   MetaNetX MNXR102636 Closed in the default model.

1181. MAR05082
   phenylalanine [cytosol] → phenylalanine [extracellular]
   Genes: (SLC7A8 and SLC3A2) or SLC7A2 or SLC7A5 or SLC16A10 or SLC36A1 or SLC7A1 or SLC43A1 or SLC7A7 or SLC7A3 or SLC43A2
   Evidence: PMID 12930836, 16288981, 911815, 10049700, 10574970, 11389679, 11557028, 11564694, 12824232, 14574404
   MetaNetX MNXR102637 Closed in the default model.

1182. MAR05502
   phenylalanine [cytosol] + serine [extracellular] ⇌ phenylalanine [extracellular] + serine [cytosol]
   Genes: SLC7A5
   Evidence: PMID 14770309, 14770310
   MetaNetX MNXR105541

1183. MAR05523
   phenylalanine [cytosol] + tryptophan [extracellular] ⇌ phenylalanine [extracellular] + tryptophan [cytosol]
   Genes: SLC7A5
   Evidence: PMID 14770309, 14770310
   MetaNetX MNXR105561

1184. MAR05680
   Na+ [extracellular] + phenylalanine [extracellular] + serine [cytosol] → Na+ [cytosol] + phenylalanine [cytosol] + serine [extracellular]
   Genes: SLC7A6
   Evidence: PMID 14770309, 14770310
   MetaNetX MNXR105692 Closed in the default model.

1185. MAR05533
   phenylalanine [cytosol] + tyrosine [extracellular] → phenylalanine [extracellular] + tyrosine [cytosol]
   Genes: SLC7A5 or ABCA1
   Evidence: PMID 14770309, 14770310
   MetaNetX MNXR104997 Closed in the default model.

1186. MAR05682
   Na+ [extracellular] + phenylalanine [extracellular] + tryptophan [cytosol] → Na+ [cytosol] + phenylalanine [cytosol] + tryptophan [extracellular]
   Genes: SLC7A6
   Evidence: PMID 14770309, 14770310
   MetaNetX MNXR105694 Closed in the default model.

1187. MAR05536
   phenylalanine [cytosol] + proline [extracellular] → phenylalanine [extracellular] + proline [cytosol]
   Genes: SLC7A5 or ABCA1
   Evidence: PMID 14770309, 14770310
   MetaNetX MNXR105571 Closed in the default model.

1188. MAR05683
   Na+ [extracellular] + phenylalanine [extracellular] + tyrosine [cytosol] → Na+ [cytosol] + phenylalanine [cytosol] + tyrosine [extracellular]
   Genes: SLC7A6
   Evidence: PMID 14770309, 14770310
   MetaNetX MNXR105695 Closed in the default model.

1189. MAR05538
   phenylalanine [cytosol] + valine [extracellular] → phenylalanine [extracellular] + valine [cytosol]
   Genes: SLC7A5 or ABCA1
   Evidence: PMID 14770309, 14770310
   MetaNetX MNXR105185 Closed in the default model.

1190. MAR05686
   Na+ [extracellular] + phenylalanine [extracellular] + proline [cytosol] → Na+ [cytosol] + phenylalanine [cytosol] + proline [extracellular]
   Genes: SLC7A6
   Evidence: PMID 14770309, 14770310
   MetaNetX MNXR105698 Closed in the default model.

1191. MAR05539
   phenylalanine [cytosol] + threonine [extracellular] → phenylalanine [extracellular] + threonine [cytosol]
   Genes: SLC7A5 or ABCA1
   Evidence: PMID 14770309, 14770310
   MetaNetX MNXR104844 Closed in the default model.

1192. MAR05688
   Na+ [extracellular] + phenylalanine [extracellular] + valine [cytosol] → Na+ [cytosol] + phenylalanine [cytosol] + valine [extracellular]
   Genes: SLC7A6
   Evidence: PMID 14770309, 14770310
   MetaNetX MNXR105700 Closed in the default model.